# Biosynthesis of nucleotide sugars - Bacillus cereus G9842
KEGG pathway bcg01250
Organism: Bacillus cereus G9842 (Prokaryotes > Bacteria > Bacilli > Bacillus)
Projected from a reference pathway through KEGG orthologs, so not all of it need apply to this organism.
Class: Pathway map

## UDP-MurNAc biosynthesis, Fru-6P => UDP-MurNAc (module M00995, complete in this genome)
1) D-Fructose 6-phosphate => D-Glucosamine 6-phosphate. L-Glutamine + D-Fructose 6-phosphate <=> L-Glutamate + D-Glucosamine 6-phosphate (R00768, EC 2.6.1.16). Catalysed by glutamine---fructose-6-phosphate transaminase (isomerizing): glmS (BCG9842_B5133).
2) D-Glucosamine 6-phosphate => alpha-D-Glucosamine 1-phosphate. alpha-D-Glucosamine 1-phosphate <=> D-Glucosamine 6-phosphate (R02060, EC 5.4.2.10). Catalysed by phosphoglucosamine mutase: glmM (BCG9842_B5135).
3) alpha-D-Glucosamine 1-phosphate => N-Acetyl-alpha-D-glucosamine 1-phosphate. Acetyl-CoA + alpha-D-Glucosamine 1-phosphate <=> CoA + N-Acetyl-alpha-D-glucosamine 1-phosphate (R05332, EC 2.3.1.157). Catalysed by bifunctional UDP-N-acetylglucosamine pyrophosphorylase / glucosamine-1-phosphate N-acetyltransferase: gcaD (BCG9842_B5262).
4) N-Acetyl-alpha-D-glucosamine 1-phosphate => UDP-N-acetyl-alpha-D-glucosamine. UTP + N-Acetyl-alpha-D-glucosamine 1-phosphate <=> Diphosphate + UDP-N-acetyl-alpha-D-glucosamine (R00416, EC 2.7.7.23). Catalysed by bifunctional UDP-N-acetylglucosamine pyrophosphorylase / glucosamine-1-phosphate N-acetyltransferase: gcaD.
5) UDP-N-acetyl-alpha-D-glucosamine => UDP-N-acetyl-3-(1-carboxyvinyl)-D-glucosamine. Phosphoenolpyruvate + UDP-N-acetyl-alpha-D-glucosamine <=> UDP-N-acetyl-3-(1-carboxyvinyl)-D-glucosamine + Orthophosphate (R00660, EC 2.5.1.7). Catalysed by UDP-N-acetylglucosamine 1-carboxyvinyltransferase: murA2 (BCG9842_B5495), murA1 (BCG9842_B5542).
6) UDP-N-acetyl-3-(1-carboxyvinyl)-D-glucosamine => UDP-N-acetylmuramate. UDP-N-acetylmuramate + NAD+ <=> UDP-N-acetyl-3-(1-carboxyvinyl)-D-glucosamine + NADH + H+ (R03191, EC 1.3.1.98). Catalysed by UDP-N-acetylmuramate dehydrogenase: murB2 (BCG9842_B0032), murB1 (BCG9842_B1231). Alternatively: UDP-N-acetylmuramate + NADP+ <=> UDP-N-acetyl-3-(1-carboxyvinyl)-D-glucosamine + NADPH + H+ (R03192, EC 1.3.1.98). Catalysed by UDP-N-acetylmuramate dehydrogenase: murB2, murB1.

## dTDP-L-Rha biosynthesis, Glc-1P => dTDP-L-Rha (module M00793, complete in this genome)
1) D-Glucose 1-phosphate => dTDP-glucose. dTTP + D-Glucose 1-phosphate <=> Diphosphate + dTDP-glucose (R02328, EC 2.7.7.24). Catalysed by glucose-1-phosphate thymidylyltransferase: BCG9842_B4074.
2) dTDP-glucose => dTDP-4-oxo-6-deoxy-D-glucose. dTDP-glucose <=> dTDP-4-oxo-6-deoxy-D-glucose + H2O (R06513, EC 4.2.1.46). Catalysed by dTDP-glucose 4,6-dehydratase: rfbB (BCG9842_B4072).
3) dTDP-4-oxo-6-deoxy-D-glucose <=> dTDP-4-dehydro-beta-L-rhamnose (R06514, EC 5.1.3.13). Catalysed by dTDP-4-dehydrorhamnose 3,5-epimerase: rfbC (BCG9842_B4073).
4) dTDP-4-dehydro-beta-L-rhamnose => dTDP-L-rhamnose. dTDP-L-rhamnose + NADP+ <=> dTDP-4-dehydro-beta-L-rhamnose + NADPH + H+ (R02777, EC 1.1.1.133). Catalysed by dTDP-4-dehydrorhamnose reductase: rfbD (BCG9842_B4071).

## UDP-Glc biosynthesis, Glc => UDP-Glc (module M00549, complete in this genome)
1) alpha-D-Glucose => alpha-D-Glucose 6-phosphate. ATP + alpha-D-Glucose <=> ADP + alpha-D-Glucose 6-phosphate (R01786, EC 2.7.1.2). Catalysed by glucokinase: glcK (BCG9842_B0857).
2) alpha-D-Glucose 6-phosphate => D-Glucose 1-phosphate. D-Glucose 1-phosphate <=> alpha-D-Glucose 6-phosphate (R00959, EC 5.4.2.2). Catalysed by phosphoglucomutase: BCG9842_B0183.
3) D-Glucose 1-phosphate => UDP-glucose. UTP + D-Glucose 1-phosphate <=> Diphosphate + UDP-glucose (R00289, EC 2.7.7.9). Catalysed by UTP--glucose-1-phosphate uridylyltransferase: gtaB (BCG9842_B0184), galU (BCG9842_B5556).

## UDP-QuiNAc biosynthesis, UDP-GlcNAc => UDP-QuiNAc (module M01009, complete in this genome)
1) UDP-N-acetyl-alpha-D-glucosamine => UDP-2-acetamido-4-dehydro-2,6-dideoxyglucose. UDP-N-acetyl-alpha-D-glucosamine <=> UDP-2-acetamido-4-dehydro-2,6-dideoxyglucose + H2O (R10266, EC 4.2.1.135). Catalysed by UDP-N-acetylglucosamine 4,6-dehydratase: BCG9842_B1447.
2) UDP-2-acetamido-4-dehydro-2,6-dideoxyglucose => UDP-2-acetamido-2,6-dideoxy-alpha-D-glucose. UDP-2-acetamido-4-dehydro-2,6-dideoxyglucose + NADPH + H+ <=> UDP-2-acetamido-2,6-dideoxy-alpha-D-glucose + NADP+ (R12556, EC 1.1.1.-). Catalysed by UDP-4-keto-6-deoxy-GlcNAc-4-reductase: BCG9842_B1448.

## UDP-ManNAcA biosynthesis, UDP-GlcNAc => UDP-ManNAcA (module M01014, complete in this genome)
1) UDP-N-acetyl-alpha-D-glucosamine <=> UDP-N-acetyl-D-mannosamine (R00420, EC 5.1.3.14). Catalysed by UDP-N-acetylglucosamine 2-epimerase (non-hydrolysing): BCG9842_B5639.
2) UDP-N-acetyl-D-mannosamine => UDP-N-acetyl-D-mannosaminouronate. UDP-N-acetyl-D-mannosamine + 2 NAD+ + H2O <=> UDP-N-acetyl-D-mannosaminouronate + 2 NADH + 2 H+ (R03317, EC 1.1.1.336). Catalysed by UDP-N-acetyl-D-mannosaminuronic acid dehydrogenase: BCG9842_B5563.

## UDP-XylNAc biosynthesis, UDP-GlcNAc => UDP-XylNAc (module M01005, complete in this genome)
1) UDP-N-acetyl-alpha-D-glucosamine => UDP-N-acetyl-2-amino-2-deoxy-D-glucuronate. UDP-N-acetyl-alpha-D-glucosamine + 2 NAD+ + H2O <=> UDP-N-acetyl-2-amino-2-deoxy-D-glucuronate + 2 NADH + 2 H+ (R00421, EC 1.1.1.136). Catalysed by UDP-N-acetyl-D-glucosamine dehydrogenase: BCG9842_B2856, BCG9842_B4814.
2) UDP-N-acetyl-2-amino-2-deoxy-D-glucuronate => UDP-N-acetyl-alpha-D-xylosamine. UDP-N-acetyl-2-amino-2-deoxy-D-glucuronate <=> UDP-N-acetyl-alpha-D-xylosamine + CO2 (R13350, EC 4.1.1.128). Catalysed by UDP-N-acetyl-alpha-D-glucosaminuronate decarboxylase: BCG9842_B4813.

## GDP-D-Rha4N biosynthesis, Fru-6P => GDP-D-Rha4N (module M01006, partly present)
1) D-Fructose 6-phosphate <=> D-Mannose 6-phosphate. Reaction R00772. No gene is listed for this step.
2) D-Mannose 6-phosphate <=> D-Mannose 1-phosphate (R01818, EC 5.4.2.8). Catalysed by mannose-1-phosphate guanylyltransferase / phosphomannomutase: BCG9842_B0853.
3) D-Mannose 1-phosphate => GDP-mannose. GTP + D-Mannose 1-phosphate <=> Diphosphate + GDP-mannose (R00885, EC 2.7.7.13). Catalysed by mannose-1-phosphate guanylyltransferase / phosphomannomutase: BCG9842_B0853.
4) GDP-mannose => GDP-4-dehydro-6-deoxy-D-mannose. Reaction R00888. No gene is listed for this step.
5) GDP-4-dehydro-6-deoxy-D-mannose => GDP-4-amino-4,6-dideoxy-alpha-D-mannose. GDP-4-amino-4,6-dideoxy-alpha-D-mannose + 2-Oxoglutarate <=> GDP-4-dehydro-6-deoxy-D-mannose + L-Glutamate (R10460, EC 2.6.1.102). Catalysed by perosamine synthetase: pseC (BCG9842_B1720), BCG9842_B2853.

## CDP-Abe biosynthesis, Glc-1P => CDP-Abe (module M01030, partly present)
1) D-Glucose 1-phosphate => CDP-glucose. CTP + D-Glucose 1-phosphate <=> Diphosphate + CDP-glucose (R00956, EC 2.7.7.33). Catalysed by glucose-1-phosphate cytidylyltransferase: BCG9842_B1705, rfbF (BCG9842_B3402).
2) CDP-glucose => CDP-4-dehydro-6-deoxy-D-glucose. CDP-glucose <=> CDP-4-dehydro-6-deoxy-D-glucose + H2O (R02426, EC 4.2.1.45). Catalysed by CDP-glucose 4,6-dehydratase: rfbG_1 (BCG9842_B1702), rfbG_2 (BCG9842_B3401).
3) CDP-4-dehydro-6-deoxy-D-glucose => CDP-4-dehydro-3,6-dideoxy-D-glucose. Reaction R03391 or R03392. No gene is listed for this step.
4) CDP-4-dehydro-3,6-dideoxy-D-glucose => CDP-abequose. Reaction R08711. No gene is listed for this step.

## Further reactions
  UDP-N-acetyl-alpha-D-glucosamine => UDP-2-acetamido-2,6-dideoxy-beta-L-arabino-hexos-4-ulose. UDP-N-acetyl-alpha-D-glucosamine <=> UDP-2-acetamido-2,6-dideoxy-beta-L-arabino-hexos-4-ulose + H2O (R09697, EC 4.2.1.115). Catalysed by UDP-N-acetylglucosamine 4,6-dehydratase: BCG9842_B1447.
  UDP-2,4-bis(acetamido)-2,4,6-trideoxy-beta-L-altropyranose => 2,4-Bis(acetamido)-2,4,6-trideoxy-beta-L-altropyranose. UDP-2,4-bis(acetamido)-2,4,6-trideoxy-beta-L-altropyranose + H2O <=> 2,4-Bis(acetamido)-2,4,6-trideoxy-beta-L-altropyranose + UDP (R09834, EC 3.6.1.57). Catalysed by UDP-2,4-diacetamido-2,4,6-trideoxy-beta-L-altropyranose hydrolase: pseG (BCG9842_B1722).
  D-glycero-beta-D-manno-Heptose 1,7-bisphosphate => D-glycero-beta-D-manno-Heptose 1-phosphate. D-glycero-beta-D-manno-Heptose 1,7-bisphosphate + H2O <=> D-glycero-beta-D-manno-Heptose 1-phosphate + Orthophosphate (R05647, EC 3.1.3.82). Catalysed by D-glycero-D-manno-heptose 1,7-bisphosphate phosphatase: BCG9842_0086.
  D-glycero-alpha-D-manno-Heptose 1,7-bisphosphate => D-glycero-alpha-D-manno-Heptose 1-phosphate. D-glycero-alpha-D-manno-Heptose 1,7-bisphosphate + H2O <=> D-glycero-alpha-D-manno-Heptose 1-phosphate + Orthophosphate (R09771, EC 3.1.3.83). Catalysed by D-glycero-D-manno-heptose 1,7-bisphosphate phosphatase: BCG9842_0086.
  1,6-Anhydro-N-acetyl-beta-muramate => N-Acetylmuramic acid 6-phosphate. ATP + 1,6-Anhydro-N-acetyl-beta-muramate + H2O <=> ADP + N-Acetylmuramic acid 6-phosphate (R12755, EC 2.7.1.170). Catalysed by anhydro-N-acetylmuramic acid kinase: BCG9842_B2910.
  UDP-glucose => UDP-glucuronate. UDP-glucose + H2O + 2 NAD+ <=> UDP-glucuronate + 2 NADH + 2 H+ (R00286, EC 1.1.1.22). Catalysed by UDPglucose 6-dehydrogenase: ugd (BCG9842_B5638).
  UDP-glucose <=> UDP-alpha-D-galactose (R00291, EC 5.1.3.2). Catalysed by UDP-glucose 4-epimerase: BCG9842_B1719, BCG9842_B2854, BCG9842_B4813, galE_1 (BCG9842_B5373), galE_2 (BCG9842_B5568).
  D-Glucose 1-phosphate => ADP-glucose. ATP + D-Glucose 1-phosphate <=> Diphosphate + ADP-glucose (R00948, EC 2.7.7.27). Catalysed by glucose-1-phosphate adenylyltransferase: glgC (BCG9842_B0239), glgD (BCG9842_B0240).
  alpha-D-Glucose 6-phosphate <=> D-Fructose 6-phosphate (R13199, EC 5.3.1.9). Catalysed by glucose-6-phosphate isomerase: pgi (BCG9842_B0204).

## Modules complete in this genome
  UDP-Glc biosynthesis, Glc => UDP-Glc (M00549)
  dTDP-L-Rha biosynthesis, Glc-1P => dTDP-L-Rha (M00793)
  UDP-GlcNAc biosynthesis, prokaryotes, Fru-6P => UDP-GlcNAc (M00909)
  UDP-MurNAc biosynthesis, Fru-6P => UDP-MurNAc (M00995)
  UDP-QuiNAc biosynthesis, UDP-GlcNAc => UDP-QuiNAc (M01009)
  UDP-ManNAcA biosynthesis, UDP-GlcNAc => UDP-ManNAcA (M01014)
  UDP-XylNAc biosynthesis, UDP-GlcNAc => UDP-XylNAc (M01005)
